Primary bile acid biosynthesis in Staphylococcus warneri (strain SG1)
Subsystem of Path2Models BMID000000142563, a genome-scale metabolic model of Staphylococcus warneri (strain SG1). It holds 2 reactions and 1 gene.
The model assigns no subsystems; reactions are grouped by the KEGG pathway of their KEGG reaction, so a group may be only a fragment of its pathway. Arrows are two-way because the pipeline did not curate directions.

reaction | equation | compartment | EC | gene rule | PMID
Glycocholate amidohydrolase | glycocholate + H2O ⇌ glycine + cholate | intracellular | 3.5.1.24 | A284_10405 | -
Taurocholate amidohydrolase | H2O + Taurocholate ⇌ taurine + cholate | intracellular | 3.5.1.24 | A284_10405 | -